Biotin metabolism in Prevotella intermedia ATCC 25611 = DSM 20706
Subsystem of AGORA 1.03 Prevotella intermedia ATCC 25611 = DSM 20706, a genome-scale metabolic model of Prevotella intermedia ATCC 25611 = DSM 20706. It holds 3 reactions and 2 genes.

1. 8-amino-7-oxononanoate synthase (AOXSr), EC 2.3.1.47
   L-alanine + H+ + Pimeloyl-CoA <=> 8-Amino-7-oxononanoate + CO2 + CoA  (cytosol)
   Genes: g.207239.CDS.930

2. biotin-[acetyl-CoA-carboxylase] ligase, irreversible (BACCLi)
   Biotinyl-5-AMP + Diphosphate => ATP + Biotin + H+  (cytosol)
   Genes: g.207239.CDS.743

3. biotin-carboxyl-carrier-protein:carbon-dioxide ligase (ADP-forming) (BTNCL)
   Holocarboxylase (biotin covalent bound to Lys residue of apoC) + ATP + Bicarbonate <=> ADP + Carboxybiotin-carboxyl-carrier protein + H+ + phosphate  (cytosol)
   Genes: g.207239.CDS.743 and unknown genes

Genes: g.207239.CDS.930, g.207239.CDS.743